Glycine and Serine Metabolism in an organism or community that the file does not name
Subsystem of 166 (SBRG/bigg_models), a genome-scale metabolic model of an organism or community that the file does not name. It holds 14 reactions and 14 genes.

1. D-serine dehydrogenase (DSERDHr)
   D-Serine + NADP+ ⇌ H+ + 2-Aminomalonate semialdehyde + NADPH  (cytosol)
   Genes: UM146_09295

2. L-serine dehydrogenase (LSERDHr), EC 1.1.1.276
   L-Serine + NADP+ ⇌ H+ + 2-Aminomalonate semialdehyde + NADPH  (cytosol)
   Genes: UM146_09295

3. Glycerate kinase (GLYCK2), EC 2.7.1.165, 2.7.1.31
   (R)-Glycerate + ATP → H+ + ADP + D-Glycerate 2-phosphate  (cytosol)
   Genes: UM146_00730

4. N-methyltryptophan oxidase (MTRPOX), EC 1.5.3.2
   O2 + N-Methyltryptophan + H2O → L-Tryptophan + Hydrogen peroxide + Formaldehyde  (cytosol)
   Genes: UM146_12035

5. Phosphoglycerate dehydrogenase (PGCD), EC 1.1.1.95
   3-Phospho-D-glycerate + NAD+ → H+ + NADH + 3-Phosphohydroxypyruvate  (cytosol)
   Genes: UM146_01965

6. Phosphoserine transaminase (PSERT), EC 2.6.1.52
   3-Phosphohydroxypyruvate + L-Glutamate → O-Phospho-L-serine + 2-Oxoglutarate  (cytosol)
   Genes: UM146_13015

7. Phosphoserine phosphatase (L-serine) (PSP_L), EC 3.1.3.3
   O-Phospho-L-serine + H2O → L-Serine + Phosphate  (cytosol)
   Genes: UM146_22700

8. Glycine hydroxymethyltransferase, reversible (GHMT2r), EC 2.1.2.1
   L-Serine + 5,6,7,8-Tetrahydrofolate ⇌ H2O + 5,10-Methylenetetrahydrofolate + Glycine  (cytosol)
   Genes: UM146_03965

9. Glycine C-acetyltransferase (GLYAT), EC 2.3.1.29, 2.3.1.37
   Glycine + Acetyl-CoA ⇌ L-2-Amino-3-oxobutanoate + CoA  (cytosol)
   Genes: UM146_18250

10. L-serine deaminase (SERD_L), EC 4.3.1.15, 4.3.1.17, 4.3.1.19
   L-Serine → Pyruvate + Ammonium  (cytosol)
   Genes: UM146_00770 or UM146_08100 or UM146_08100 or UM146_18730

11. Phospho-L-serine phosphatase (periplasmic) (PSP_Lpp), EC 3.1.3.3
   H2O + O-Phospho-L-serine → Phosphate + L-Serine  (periplasm)
   Genes: UM146_20460

12. Sarcosine oxidase (SARCOX), EC 1.5.3.1
   O2 + H2O + Sarcosine → Formaldehyde + Hydrogen peroxide + Glycine  (cytosol)
   Genes: UM146_12035

13. D-serine deaminase (SERD_D), EC 4.3.1.18
   D-Serine → Ammonium + Pyruvate  (cytosol)
   Genes: UM146_21995

14. L-threonine dehydrogenase (THRD), EC 1.1.1.103
   NAD+ + L-Threonine → H+ + L-2-Amino-3-oxobutanoate + NADH  (cytosol)
   Genes: UM146_18245

Genes: UM146_09295, UM146_03965, UM146_18250, UM146_00730, UM146_12035, UM146_01965, UM146_13015, UM146_22700, UM146_20460, UM146_21995, UM146_00770, UM146_08100, UM146_18730, UM146_18245